One subsystem of ModelinRefCondition_pre8 (SystemsBioinformatics/cbmpy), a genome-scale metabolic model of an organism or community that the file does not name: 4 reactions.
The model file names no subsystems; reactions are grouped by the subsystem or pathway that their identifiers have in BiGG, VMH, KEGG or MetaCyc, so a group may be only a fragment of its pathway.

- Nicotinamide adenine dinucleotide - reduced + 2 Cob(II)yrinate a,c diamide → H+ + Nicotinamide adenine dinucleotide + 2 Cob(I)yrinate a,c diamide in the cytosol. cob(II)yrinic acid a,c-diamide reductase, no gene assigned.
- CTP + L-Cysteine + D-4'-Phosphopantothenate → H+ + Phosphate + CDP + N-((R)-4-Phosphopantothenoyl)-L-cysteine in the cytosol. phosphopantothenate-cysteine ligase (EC 6.3.2.5), no gene assigned.
- ATP + Adenosyl cobyrinate hexaamide, Adenosylcobyric acid + D-1-Aminopropan-2-ol O-phosphate → ADP + H+ + Adenosyl cobinamide phosphate + Phosphate in the cytosol. adenosylcobinamide-phosphate synthase (EC 6.3.1.10), no gene assigned.
- ATP + Adenosyl cobyrinate hexaamide, Adenosylcobyric acid + 1-Aminopropan-2-ol → ADP + H+ + Phosphate + Adenosyl cobinamide in the cytosol. adenosylcobinamide-phosphate synthase (EC 6.3.1.10), no gene assigned.

Subsystem: Vitamins and Cofactor Biosynthesis